One subsystem of SRR9220228.asm1 (Gibbons-Lab/2021_microbiome_course_data), a genome-scale metabolic model of an organism or community that the file does not name: 8 reactions and 3 genes.
The model file names no subsystems; reactions are grouped by the subsystem or pathway that their identifiers have in BiGG, VMH, KEGG or MetaCyc, so a group may be only a fragment of its pathway.

1. FMN dependent monooxygenase  ethanesulfonate
   Ethanesulfonate + Flavin mononucleotide reduced C17H21N4O9P + O2 -> Acetaldehyde + FMN C17H19N4O9P + H2O + H+ + Sulfite  (cytosol)
   Genes: k141_216_245

2. Sulfite reductase  NADPH2, EC 1.8.1.2
   3 H2O + Hydrogen sulfide + 3 NADP+ <-> 5 H+ + 3 NADPH + Sulfite  (cytosol)
   Genes: k141_299_58 or k141_299_59

3. FMN dependent monooxygenase  butanesulfonate
   Butanesulfonate + Flavin mononucleotide reduced C17H21N4O9P + O2 -> Butanal + FMN C17H19N4O9P + H2O + H+ + Sulfite  (cytosol)
   Genes: k141_216_245

4. FMN dependent monooxygenase  hexanesulfonate
   Flavin mononucleotide reduced C17H21N4O9P + Hexanesulfonate + O2 -> FMN C17H19N4O9P + H2O + H+ + Hexanal + Sulfite  (cytosol)
   Genes: k141_216_245

5. FMN dependent monooxygenase  taurine
   Flavin mononucleotide reduced C17H21N4O9P + O2 + Taurine -> Aminoacetaldehyde C2H5NO + FMN C17H19N4O9P + H2O + H+ + Sulfite  (cytosol)
   Genes: k141_216_245

6. FMN dependent monooxygenase  sulfoacetate
   Flavin mononucleotide reduced C17H21N4O9P + O2 + Sulfoacetate -> FMN C17H19N4O9P + Glyoxylate + H2O + H+ + Sulfite  (cytosol)
   Genes: k141_216_245

7. FMN dependent monooxygenase  isethionate
   Flavin mononucleotide reduced C17H21N4O9P + Isethionate + O2 -> FMN C17H19N4O9P + Glycolaldehyde + H2O + H+ + Sulfite  (cytosol)
   Genes: k141_216_245

8. FmnRD dependent monooxygenase  methanesulfonate
   Flavin mononucleotide reduced C17H21N4O9P + Methanesulfonate + O2 -> Formaldehyde + FMN C17H19N4O9P + H2O + H+ + Sulfite  (cytosol)
   Genes: k141_216_245

Genes: k141_216_245, k141_299_58, k141_299_59

Subsystem: Phosphate and sulfur